AGORA2 Staphylococcus aureus M0329, a genome-scale metabolic model of Staphylococcus aureus M0329: subsystems with one or two reactions

Polycyclic aromatic hydrocarbon degradation
1. Salicylate hydroxylase (EC 1.14.13.1) (1H2NPTH)
   1-Hydroxy-2-naphthoate + 2 proton + Nicotinamide adenine dinucleotide - reduced + O2 → 1,2-Naphthalenediol + Carbon dioxide + Water + Nicotinamide adenine dinucleotide  (cytosol)
   Genes: SYI_RS15795
2. salicylate,NADH:oxygen oxidoreductase (1-hydroxylating, decarboxylating) (SALCACD), EC 1.14.13.1
   proton + Nicotinamide adenine dinucleotide - reduced + O2 + Salicylic acid, o-Hydroxybenzoic acid → Catechol + Carbon dioxide + Water + Nicotinamide adenine dinucleotide  (cytosol)
   Genes: SYI_RS15795

Benzoate degradation
1. 4-oxalocrotonate tautomerase (2HMCOXT), EC 5.3.2.6
   2-Hydroxymuconate ⇌ 4-Oxalocrotonate  (cytosol)
   Genes: SYI_RS11160

Aminobenzoate degradation
1. 4-Nitrophenyl phosphate phosphohydrolase (4NTPPH2), EC 3.1.3.1, 3.1.3.2, 3.1.3.41
   4-nitrophenyl phosphate(2-) + Water → proton + hydrogenphosphate + 4-Hydroxynitrobenzene, p-Nitrophenol  (cytosol)
   Genes: SYI_RS17380
2. Acylamide aminohydrolase (BZAMAH), EC 3.5.1.4
   Benzamide + Water → benzoate + Ammonium  (cytosol)
   Genes: SYI_RS14460

Methane metabolism
1. D-arabino-3-Hexulose 6-phosphate formaldehyde-lyase (AB6P3HXLL), EC 4.1.2.43
   formaldehyde + D-ribulose 5-phosphate(2-) ⇌ D-arabino-6-Phospho-hex-3-ulose  (cytosol)
   Genes: SYI_RS07075 or SYI_RS05755
2. 6-phospho-3-hexuloisomerase (6P3HXI), EC 5.3.1.27
   D-arabino-6-Phospho-hex-3-ulose ⇌ D-Fructose 6-phosphate  (cytosol)
   Genes: SYI_RS07080 or SYI_RS05760

Oxidative phosphorylation
1. Cytochrome Cbb3 oxidase (Ubiquinol) (CCOuq), EC 1.10.3.10
   4 proton [cytosol] + 0.5 O2 [cytosol] + Ubiquinol-8 [cytosol] → Water [cytosol] + 4 proton [extracellular space] + Ubiquinone-8 [cytosol]
   Genes: 1157022.3.989_10.peg or 1157022.3.990_9.peg or 1157022.3.991_11.peg or 1157022.3.992_12.peg
2. Inorganic Diphosphatase (PPA), EC 3.6.1.1
   Water + Diphosphate → proton + 2 hydrogenphosphate  (cytosol)
   Genes: SYI_RS14030

tRNA Charging
1. glutamyl-tRNA reductase (GLUTRR), EC 1.2.1.70
   L-Glutamyl-tRNA(Glu) + proton + Nicotinamide adenine dinucleotide phosphate - reduced → L-Glutamate 1-semialdehyde + Nicotinamide adenine dinucleotide phosphate + tRNA (Glu)  (cytosol)
   Genes: SYI_RS12645
2. Glutamyl-tRNA synthetase (GLUTRS), EC 6.1.1.17
   ATP + L-glutamate + tRNA (Glu) → AMP + L-Glutamyl-tRNA(Glu) + Diphosphate  (cytosol)
   Genes: SYI_RS06865

Miscellaneous
1. Carboxylic Acid Dissociation (H2CO3D), EC 4.2.1.1
   Carbon dioxide + Water ⇌ proton + Bicarbonate  (cytosol)

Selenoamino acid metabolism
1. Cystathionine Gamma-Lyase (HMR_7137), EC 4.4.1.1
   Water + selenomethionine ⇌ 2-Oxobutanoate + Methaneselenol + Ammonium  (cytosol)
   Genes: 1157022.3.403.peg

Biosynthesis of siderophore group nonribosomal peptides
1. isochorismatase (ICHORT), EC 3.3.2.1
   Water + Isochorismate → 2,3-Dihydro-2,3-dihydroxybenzoate + Pyruvate  (cytosol)
   Genes: SYI_RS17470

Nitrogen metabolism
1. nitric oxide dioxygenase (NODOx), EC 1.14.12.17
   Nicotinamide adenine dinucleotide - reduced + 2 Nitric oxide + 2 O2 → proton + Nicotinamide adenine dinucleotide + 2 Nitrate  (cytosol)
   Genes: 1157022.3.185_88.peg
2. nitric oxide dioxygenase (NODOy), EC 1.14.12.17
   Nicotinamide adenine dinucleotide phosphate - reduced + 2 Nitric oxide + 2 O2 → proton + Nicotinamide adenine dinucleotide phosphate + 2 Nitrate  (cytosol)
   Genes: 1157022.3.185_88.peg

Lipoate metabolism
1. RE1944 (RE1944C), EC 2.3.1.65
   ATP + Lipoate ⇌ lipoyl-AMP(1-) + Diphosphate  (cytosol)
   Genes: SYI_RS09275 or SYI_RS05915

Sulfur metabolism
1. sulfite reductase (NADPH2) (SULRi), EC 1.8.1.2
   5 proton + 3 Nicotinamide adenine dinucleotide phosphate - reduced + Sulfite → 3 Water + Hydrogen sulfide + 3 Nicotinamide adenine dinucleotide phosphate  (cytosol)
   Genes: 1157022.3.2573_15.peg
2. Thioredoxin reductase (EC 1.8.1.9) (TRDRr)
   proton + Nicotinamide adenine dinucleotide phosphate - reduced + Oxidized thioredoxin ⇌ Nicotinamide adenine dinucleotide phosphate + Reduced thioredoxin  (cytosol)
   Genes: SYI_RS16130 or SYI_RS11715 or SYI_RS08015

Others
1. Peptide-methionine thioredoxin-disulfide S-oxidoreductase (TRDOXOX)
   Water + Peptide-L-methionine + Oxidized thioredoxin ⇌ Peptide-L-methionine (R)-S-oxide + Reduced thioredoxin  (cytosol)
   Genes: SYI_RS11455